480.269 (emmamglass/ProbioticsAndWomensHealth): Ether lipid metabolism
Organism: Moraxella catarrhalis
3 reactions and 2 genes.
The model file names no subsystems; reactions are grouped by the subsystem or pathway that their identifiers have in BiGG, VMH, KEGG or MetaCyc, so a group may be only a fragment of its pathway.
The model names genes by KEGG entries, such as pfg:AB870_00235. These are probably homologs, not this organism's own genes.

1. R07385, EC 3.1.4.4
   Plasmenylethanolamine + H2O <-> Aminoethanol + 2-Acyl-1-(1-alkenyl)-sn-glycero-3-phosphate + H+  (cytosol)
   Genes: pfg:AB870_00235

2. Plasmanylcholine 2-acylhydrolase, EC 3.1.1.4
   1-Radyl-2-acyl-sn-glycero-3-phosphocholine + H2O <-> 1-Alkyl-sn-glycero-3-phosphocholine + Carboxylic acid + H+  (cytosol)
   Genes: mct:MCR_1385

3. Plasmenylethanolamine 2-acylhydrolase, EC 3.1.1.4
   H2O + Plasmenylethanolamine <-> 1-Alkenylglycerophosphoethanolamine + Carboxylic acid + H+  (cytosol)
   Genes: mct:MCR_1385